163_or_mb1_mdr_rdr_dp_mb2_lib_bz_fix (JorgeAEP/JorgeEspejel_MasterThesis): Tyrosine metabolism
Organism: an organism or community that the file does not name
6 reactions and 10 genes.
The model file names no subsystems; reactions are grouped by the subsystem or pathway that their identifiers have in BiGG, VMH, KEGG or MetaCyc, so a group may be only a fragment of its pathway.

reaction | equation | compartment | EC | gene rule | PMID
4 Hydroxyphenylpyruvateoxygen oxidoreductase | 3-(4-Hydroxyphenyl)pyruvate + O2 -> CO2 + Homogentisate | cytosol | 1.13.11.27 | PLDIME_04789 | -
Homogentisateoxygen 1 2 oxidoreductase  decyclizing | Homogentisate + O2 -> 4 Maleylacetoacetate + H+ | cytosol | 1.13.11.5 | PLDIME_01203 | -
Maleylacetoacetate isomerase | 4 Maleylacetoacetate -> 4 Fumarylacetoacetate | cytosol | 5.2.1.2 | PLDIME_01201 or PLDIME_02174 or PLDIME_03270 or PLDIME_03771 | -
Fumarylacetoacetase | 4 Fumarylacetoacetate + H2O -> Acetoacetate + Fumarate + H+ | cytosol | 3.7.1.2 | PLDIME_01202 | -
2-hydroxyhepta-2,4-diene-1,7-dioate isomerase | 2-Hydroxyhepta-2-4-dienedioate <-> 2-Oxohept-3-ene-1,7-dioate | cytosol | - | PLDIME_05186 or PLDIME_05187 | -
2-oxo-hept-3-ene-1,7-dioate hydratase | 2-Oxohept-3-ene-1,7-dioate + H2O -> 2,4-Dihydroxyhept-2-enedioate | cytosol | 4.2.1.- | PLDIME_05181 | -

Genes: PLDIME_04789, PLDIME_01202, PLDIME_01203, PLDIME_05186, PLDIME_05187, PLDIME_01201, PLDIME_02174, PLDIME_03270, PLDIME_03771, PLDIME_05181